One subsystem of Akkermansia (TobyL98/RP2_gutFBA), a genome-scale metabolic model of Akkermansia muciniphila ATCC BAA-835: 5 reactions and 6 genes.

1. Adenosine phosphosulfate reductase (Menaquinol)
   (2R,3S,4R,5R)-5-(6-amino-9H-purin-9-yl)-4-hydroxy-2-({[(sulfonatooxy)phosphinato]oxy}methyl)oxolan-3-yl phosphate + Menaquinol 8 -> 2 H+ + adenosine 3',5'-bismonophosphate(4-) + Sulfite + Menaquinone 8  (cytosol)
   Genes: 349741.23.peg.1533

2. Sulfite reductase (ferredoxin)
   3 H2O + Hydrogen sulfide + 3 Oxidized ferredoxin <-> 2 H+ + Sulfite + 3 Reduced ferredoxin  (cytosol)
   Genes: 349741.23.peg.1526 or 349741.23.peg.737

3. Sulfate adenyltransferase, EC 2.7.7.4
   H2O + ATP + GTP + sulfate -> phosphate + Diphosphate + GDP + 5'-adenylyl sulfate(2-)  (cytosol)
   Genes: 349741.23.peg.1531 and 349741.23.peg.1532

4. AMP,sulfite:thioredoxin-disulfide oxidoreductase(adenosine-5'-phosphosulfate-forming)
   H2O + (2R,3S,4R,5R)-5-(6-amino-9H-purin-9-yl)-4-hydroxy-2-({[(sulfonatooxy)phosphinato]oxy}methyl)oxolan-3-yl phosphate + Reduced thioredoxin -> 2 H+ + phosphate + AMP + Oxidized thioredoxin + Sulfite  (cytosol)
   Genes: 349741.23.peg.1533 and 349741.23.peg.1533

5. Thioredoxin reductase (EC 1.8.1.9)
   H+ + NADPH + Oxidized thioredoxin <-> NADP+ + Reduced thioredoxin  (cytosol)
   Genes: 349741.23.peg.1499

Genes: 349741.23.peg.1533, 349741.23.peg.1526, 349741.23.peg.737, 349741.23.peg.1531, 349741.23.peg.1532, 349741.23.peg.1499

Subsystem: Sulfur metabolism